MetaCyc:mevalonate pathway I (eukaryotes and bacteria) in an organism or community that the file does not name
Subsystem of Model Exported from COBRA Toolbox (emilpaulitz/PCM), a genome-scale metabolic model of an organism or community that the file does not name. It holds 4 reactions and 2 genes.

1. isopentenyl-diphosphate Delta3-Delta2-isomerase (R01123_EXP_1), EC 5.3.3.2
   [PR0101] Isopentenyl_diphosphate + 0.000255203 prot_G00772 -> Dimethylallyl_diphosphate  (chloroplast)
   Genes: ATIshikawa_3G11830

2. isopentenyl-diphosphate Delta3-Delta2-isomerase (reversible) (R01123_REV_EXP_1), EC 5.3.3.2
   Dimethylallyl_diphosphate + 0.000255203 prot_G00772 -> [PR0101] Isopentenyl_diphosphate  (chloroplast)
   Genes: ATIshikawa_3G11830

3. isopentenyl-diphosphate Delta3-Delta2-isomerase (R01123_EXP_2), EC 5.3.3.2
   [PR0101] Isopentenyl_diphosphate + 0.000257832 prot_G01532 -> Dimethylallyl_diphosphate  (chloroplast)
   Genes: ATIshikawa_5G24070

4. isopentenyl-diphosphate Delta3-Delta2-isomerase (reversible) (R01123_REV_EXP_2), EC 5.3.3.2
   Dimethylallyl_diphosphate + 0.000257832 prot_G01532 -> [PR0101] Isopentenyl_diphosphate  (chloroplast)
   Genes: ATIshikawa_5G24070

Genes: ATIshikawa_3G11830, ATIshikawa_5G24070